One subsystem of Lactobacillus iners DSM 13335 (Tjmoutinho/Lactobacillus), a genome-scale metabolic model of Lactobacillus iners DSM 13335: 5 reactions and 5 genes.
The model file names no subsystems; reactions are grouped by the subsystem or pathway that their identifiers have in BiGG, VMH, KEGG or MetaCyc, so a group may be only a fragment of its pathway.

1. Methylthioadenosine methylthioribohydrolase, EC 3.2.2.16, 3.2.2.9
   H2O + 5-Methylthioadenosine <-> Adenine + 5-Methylthio-D-ribose  (cytosol)
   Genes: 525328_._4_._peg_._256 and 525328_._4_._peg_._256

2. S-Adenosyl-L-homocysteine homocysteinylribohydrolase, EC 3.2.2.9
   H2O + S-Adenosyl-homocysteine <-> Adenine + S-Ribosylhomocysteine  (cytosol)
   Genes: 525328_._4_._peg_._256 and 525328_._4_._peg_._256

3. ATP:L-methionine S-adenosyltransferase, EC 2.5.1.6
   H2O + ATP + L-Methionine -> Phosphate + PPi + S-Adenosyl-L-methionine + H+  (cytosol)
   Genes: 525328_._4_._peg_._165

4. 3-Mercaptolactate:NAD+ oxidoreductase, EC 1.1.1.27
   NAD + 3-Mercaptolactate <-> NADH + H+ + Mercaptopyruvate  (cytosol)
   Genes: 525328_._4_._peg_._662 or 525328_._4_._peg_._758

5. S-Adenosyl-L-homocysteine hydrolase, EC 3.3.1.1
   H2O + S-Adenosyl-homocysteine <-> Homocysteine + Adenosine  (cytosol)
   Genes: 525328_._4_._peg_._65

Genes: 525328_._4_._peg_._256, 525328_._4_._peg_._165, 525328_._4_._peg_._662, 525328_._4_._peg_._758, 525328_._4_._peg_._65

Subsystem: Cysteine and methionine metabolism